AGORA2 Pediococcus pentosaceus ATCC 25745: Galactose metabolism
Organism: Pediococcus pentosaceus ATCC 25745
8 reactions and 10 genes.
Reactions are grouped by the subsystem they have in other AGORA2 strains.

- 6-Phospho-D-galactose <-> D-Tagatose 6-phosphate in the cytoplasm. galactose-6-phosphate isomerase (EC 5.3.1.26), encoded by g.647.peg.404. MetaNetX MNXR55526.
- H2O + Lactose -> D-Galactose + D-glucose in the cytoplasm. b-galactosidase (EC 3.2.1.23), encoded by g.647.peg.467 or g.647.peg.731. MetaNetX MNXR93705.
- ATP + D-Galactose -> ADP + D-galactopyranose 1-phosphate + H+ in the cytoplasm. Galactokinase (EC 2.7.1.6), encoded by g.647.peg.646 or g.647.peg.398. MetaNetX MNXR32659.
- D-galactopyranose 1-phosphate + H+ + UTP <-> Diphosphate + UDP-D-galactose(2-) in the cytoplasm. Galactose-1-Phosphate Uridylyltransferase (EC 2.7.7.10, 2.7.7.64), encoded by g.647.peg.172. Rhea 14212; KEGG R00502; MetaNetX MNXR100014.
- UDPglucose <-> UDP-D-galactose(2-) in the cytoplasm. UDPglucose 4-Epimerase (EC 5.1.3.2), encoded by g.647.peg.723 or g.647.peg.827. KEGG R00291; MetaNetX MNXR105057.
- D-galactopyranose 1-phosphate + UDPglucose <-> D-Glucose 1-phosphate + UDP-D-galactose(2-) in the cytoplasm. UDPglucose-Hexose-1-Phosphate Uridylyltransferase (EC 2.7.7.12), no gene assigned. KEGG R00955; MetaNetX MNXR105090.
- D-Glucose 1-phosphate + H+ + UTP <-> Diphosphate + UDPglucose in the cytoplasm. UTP-Glucose-1-Phosphate Uridylyltransferase (EC 2.7.7.9), encoded by g.647.peg.1184. MetaNetX MNXR69105.
- D-Tagatose 1,6-biphosphate <-> Dihydroxyacetone phosphate + Glyceraldehyde 3-phosphate in the cytoplasm. Tagatose-bisphosphate aldolase (EC 4.1.2.40), encoded by g.647.peg.531. MetaNetX MNXR51075.